One subsystem of ecModel_batch (SysBioChalmers/EnzymeConstrained_humanModels), a genome-scale metabolic model of Homo sapiens: 1076 reactions and 62 genes (part 5 of 6).

700. excretion of 6-beta-OH-gliclazide into hepatic vein (reversible)
   6-beta-OH-gliclazide [extracellular] -> 6-beta-OH-gliclazide [cytosol]

701. excretion of 6-beta-OH-gliclazide into hepatic vein
   6-beta-OH-gliclazide [cytosol] -> 6-beta-OH-gliclazide [extracellular]

702. 6BHGLZitr (reversible)
   6-beta-OH-gliclazide [cytosol] -> 6-beta-OH-gliclazide [endoplasmic reticulum]

703. glucuronidation of 6-beta-OH-gliclazide-glucuronide in hepatocytes
   UDP-glucuronate + 6-beta-OH-gliclazide -> H+ + UDP + 6-beta-OH-gliclazide-glucuronide  (endoplasmic reticulum)

704. 6BHGLZGLCitr
   6-beta-OH-gliclazide-glucuronide [endoplasmic reticulum] -> 6-beta-OH-gliclazide-glucuronide [cytosol]

705. excretion of 6-beta-OH-gliclazide-glucuronide into bile
   ATP [cytosol] + H2O [cytosol] + 6-beta-OH-gliclazide-glucuronide [cytosol] -> ADP [cytosol] + H+ [cytosol] + Pi [cytosol] + 6-beta-OH-gliclazide-glucuronide [extracellular]

706. excretion of 6-beta-OH-gliclazide-glucuronide into hepatic vein (reversible)
   6-beta-OH-gliclazide-glucuronide [extracellular] -> 6-beta-OH-gliclazide-glucuronide [cytosol]

707. excretion of 6-beta-OH-gliclazide-glucuronide into hepatic vein
   6-beta-OH-gliclazide-glucuronide [cytosol] -> 6-beta-OH-gliclazide-glucuronide [extracellular]

708. 6BHGLZGLCitr (reversible)
   6-beta-OH-gliclazide-glucuronide [cytosol] -> 6-beta-OH-gliclazide-glucuronide [endoplasmic reticulum]

709. 6BHGLZitr
   6-beta-OH-gliclazide [endoplasmic reticulum] -> 6-beta-OH-gliclazide [cytosol]

710. uptake of 6-beta-hydroxy-lovastatin by hepatocytes
   6'-beta-hydroxy-lovastatin lactone form [extracellular] -> 6'-beta-hydroxy-lovastatin lactone form [cytosol]

711. uptake of 6-beta-hydroxy-lovastatin by hepatocytes (reversible)
   6'-beta-hydroxy-lovastatin lactone form [cytosol] -> 6'-beta-hydroxy-lovastatin lactone form [extracellular]

712. 6HLVSTitr (reversible)
   6'-beta-hydroxy-lovastatin lactone form [cytosol] -> 6'-beta-hydroxy-lovastatin lactone form [endoplasmic reticulum]

713. 6HLVSTitr
   6'-beta-hydroxy-lovastatin lactone form [endoplasmic reticulum] -> 6'-beta-hydroxy-lovastatin lactone form [cytosol]

714. conversion of lactone form of 6-beta-hydroxy-lovastatin to acid form (No1)
   H2O [cytosol] + 6'-beta-hydroxy-lovastatin lactone form [cytosol] + 2.2011e-08 prot_Q15166 [extracellular] -> H+ [cytosol] + 6'-beta-hydroxy-lovastatin-acid form [cytosol]
   Genes: PON3

715. acid catalyzed rearrangement of 6-beta-hydroxy-lovastatin-acid form
   6'-beta-hydroxy-lovastatin-acid form -> 3'-hydroxy-iso-delta-4',5'-hydroxy acid form of lovastatin  (cytosol)

716. release of 3-hydroxy-iso-delta-4,5-hydroxy acid form of lovastatin into bile (No1)
   ATP [cytosol] + H2O [cytosol] + 3'-hydroxy-iso-delta-4',5'-hydroxy acid form of lovastatin [cytosol] + 9.4162e-05 prot_P08183 [extracellular] -> ADP [cytosol] + H+ [cytosol] + Pi [cytosol] + 3'-hydroxy-iso-delta-4',5'-hydroxy acid form of lovastatin [extracellular]
   Genes: ABCB1

717. 6HLVSTACIDitr (reversible)
   6'-beta-hydroxy-lovastatin-acid form [cytosol] -> 6'-beta-hydroxy-lovastatin-acid form [endoplasmic reticulum]

718. 6HLVSTACIDitr
   6'-beta-hydroxy-lovastatin-acid form [endoplasmic reticulum] -> 6'-beta-hydroxy-lovastatin-acid form [cytosol]

719. uptake of 6-exomethylene-lovastatin by hepatocytes
   6'-exomethylene-lovastatin lactone form [extracellular] -> 6'-exomethylene-lovastatin lactone form [cytosol]

720. uptake of 6-exomethylene-lovastatin by hepatocytes (reversible)
   6'-exomethylene-lovastatin lactone form [cytosol] -> 6'-exomethylene-lovastatin lactone form [extracellular]

721. 6MELVSTitr (reversible)
   6'-exomethylene-lovastatin lactone form [cytosol] -> 6'-exomethylene-lovastatin lactone form [endoplasmic reticulum]

722. 6MELVSTitr
   6'-exomethylene-lovastatin lactone form [endoplasmic reticulum] -> 6'-exomethylene-lovastatin lactone form [cytosol]

723. conversion of lactone form of 6-exomethylene-lovastatin to acid form (No1)
   H2O [cytosol] + 6'-exomethylene-lovastatin lactone form [cytosol] + 2.2011e-08 prot_Q15166 [extracellular] -> H+ [cytosol] + 6'-exomethylene-lovastatin-acid form [cytosol]
   Genes: PON3

724. 6MELVACIDitr (reversible)
   6'-exomethylene-lovastatin-acid form [cytosol] -> 6'-exomethylene-lovastatin-acid form [endoplasmic reticulum]

725. 6MELVACIDitr
   6'-exomethylene-lovastatin-acid form [endoplasmic reticulum] -> 6'-exomethylene-lovastatin-acid form [cytosol]

726. release of 6-exomethylene-lovastatin-acid form into bile (No1)
   ATP [cytosol] + H2O [cytosol] + 6'-exomethylene-lovastatin-acid form [cytosol] + 9.4162e-05 prot_P08183 [extracellular] -> ADP [cytosol] + H+ [cytosol] + Pi [cytosol] + 6'-exomethylene-lovastatin-acid form [extracellular]
   Genes: ABCB1

727. excretion of 7-alpha-OH-gliclazide into bile
   ATP [cytosol] + H2O [cytosol] + 7-alpha-OH-gliclazide [cytosol] -> ADP [cytosol] + H+ [cytosol] + Pi [cytosol] + 7-alpha-OH-gliclazide [extracellular]

728. excretion of 7-alpha-OH-gliclazide into hepatic vein (reversible)
   7-alpha-OH-gliclazide [extracellular] -> 7-alpha-OH-gliclazide [cytosol]

729. excretion of 7-alpha-OH-gliclazide into hepatic vein
   7-alpha-OH-gliclazide [cytosol] -> 7-alpha-OH-gliclazide [extracellular]

730. 7AHGLZitr (reversible)
   7-alpha-OH-gliclazide [cytosol] -> 7-alpha-OH-gliclazide [endoplasmic reticulum]

731. 7AHGLZitr
   7-alpha-OH-gliclazide [endoplasmic reticulum] -> 7-alpha-OH-gliclazide [cytosol]

732. oxidation of gliclazide to 7-alpha-OH-gliclazide in hepatocytes
   H+ + NADPH + O2 + Gliclazide -> H2O + NADP+ + 7-alpha-OH-gliclazide  (endoplasmic reticulum)

733. excretion of 7-beta-OH-gliclazide into bile
   ATP [cytosol] + H2O [cytosol] + 7-beta-OH-gliclazide [cytosol] -> ADP [cytosol] + H+ [cytosol] + Pi [cytosol] + 7-beta-OH-gliclazide [extracellular]

734. excretion of 7-beta-OH-gliclazide into hepatic vein (reversible)
   7-beta-OH-gliclazide [extracellular] -> 7-beta-OH-gliclazide [cytosol]

735. excretion of 7-beta-OH-gliclazide into hepatic vein
   7-beta-OH-gliclazide [cytosol] -> 7-beta-OH-gliclazide [extracellular]

736. 7BHGLZitr (reversible)
   7-beta-OH-gliclazide [cytosol] -> 7-beta-OH-gliclazide [endoplasmic reticulum]

737. glucuronidation of 7-beta-OH-gliclazide-glucuronide in hepatocytes
   UDP-glucuronate + 7-beta-OH-gliclazide -> H+ + UDP + 7-beta-OH-gliclazide-glucuronide  (endoplasmic reticulum)

738. 7BHGLZGLCitr
   7-beta-OH-gliclazide-glucuronide [endoplasmic reticulum] -> 7-beta-OH-gliclazide-glucuronide [cytosol]

739. excretion of 7-beta-OH-gliclazide-glucuronide into bile
   ATP [cytosol] + H2O [cytosol] + 7-beta-OH-gliclazide-glucuronide [cytosol] -> ADP [cytosol] + H+ [cytosol] + Pi [cytosol] + 7-beta-OH-gliclazide-glucuronide [extracellular]

740. excretion of 7-beta-OH-gliclazide-glucuronide into hepatic vein (reversible)
   7-beta-OH-gliclazide-glucuronide [extracellular] -> 7-beta-OH-gliclazide-glucuronide [cytosol]

741. excretion of 7-beta-OH-gliclazide-glucuronide into hepatic vein
   7-beta-OH-gliclazide-glucuronide [cytosol] -> 7-beta-OH-gliclazide-glucuronide [extracellular]

742. 7BHGLZGLCitr (reversible)
   7-beta-OH-gliclazide-glucuronide [cytosol] -> 7-beta-OH-gliclazide-glucuronide [endoplasmic reticulum]

743. 7BHGLZitr
   7-beta-OH-gliclazide [endoplasmic reticulum] -> 7-beta-OH-gliclazide [cytosol]

744. uptake of allopurinol by the enterocytes
   H+ [extracellular] + allopurinol [extracellular] -> H+ [cytosol] + allopurinol [cytosol]
   Genes: SLC28A3

745. uptake of allopurinol by the hepatocytes (reversible)
   allopurinol [cytosol] -> allopurinol [extracellular]
   Genes: SLC22A7

746. uptake of allopurinol by the enterocytes
   Na+ [extracellular] + allopurinol [extracellular] -> Na+ [cytosol] + allopurinol [cytosol]
   Genes: SLC28A2 or SLC28A1 or SLC28A3

747. oxidation of allopurinol to oxypurinol in hepatocytes (arm)
   H2O + O2 + allopurinol -> pmet_ALLOPOXDhep  (cytosol)
   Genes: AOX1 or XDH

748. oxidation of allopurinol to oxypurinol in hepatocytes (No1)
   9.2593e-06 prot_Q06278 [extracellular] + pmet_ALLOPOXDhep [cytosol] -> H2O2 [cytosol] + oxypurinol [cytosol]
   Genes: AOX1

749. release of oxypurinol into portal blood
   H+ [cytosol] + oxypurinol [cytosol] -> H+ [extracellular] + oxypurinol [extracellular]

750. uptake of oxypurinol by hepatocytes
   oxypurinol [extracellular] -> oxypurinol [cytosol]
   Genes: SLC22A7

751. uptake of oxypurinol by hepatocytes (reversible)
   oxypurinol [cytosol] -> oxypurinol [extracellular]
   Genes: SLC22A7

752. release of oxypurinol into portal blood (reversible)
   H+ [extracellular] + oxypurinol [extracellular] -> H+ [cytosol] + oxypurinol [cytosol]

753. oxidation of allopurinol to oxypurinol in hepatocytes (No2)
   9.2593e-06 prot_P47989 [extracellular] + pmet_ALLOPOXDhep [cytosol] -> H2O2 [cytosol] + oxypurinol [cytosol]
   Genes: XDH

754. uptake of allopurinol by the hepatocytes
   allopurinol [extracellular] -> allopurinol [cytosol]
   Genes: SLC22A7

755. uptake of acetaminophen-glutathione-conjugate into the enterocytes
   acetaminophen-glutathione-conjugate [extracellular] -> acetaminophen-glutathione-conjugate [cytosol]

756. efflux of acetaminophen-glutathione-conjugate from enterocytes into portal blood
   ATP [cytosol] + H2O [cytosol] + acetaminophen-glutathione-conjugate [cytosol] -> ADP [cytosol] + H+ [cytosol] + Pi [cytosol] + acetaminophen-glutathione-conjugate [extracellular]
   Genes: ABCC3

757. uptake of acetaminophen-glutathione-conjugate by the hepatocytes
   ATP [cytosol] + H2O [cytosol] + acetaminophen-glutathione-conjugate [extracellular] -> ADP [cytosol] + H+ [cytosol] + Pi [cytosol] + acetaminophen-glutathione-conjugate [cytosol]
   Genes: ABCC3

758. ACMPGLUTitr
   acetaminophen-glutathione-conjugate [cytosol] -> acetaminophen-glutathione-conjugate [endoplasmic reticulum]

759. ACMPGLUTTRsc
   acetaminophen-glutathione-conjugate -> glutamate + cysteine-conjugate-acetaminophen + glycine  (endoplasmic reticulum)

760. CYSACMPitr
   cysteine-conjugate-acetaminophen [endoplasmic reticulum] -> cysteine-conjugate-acetaminophen [cytosol]

761. acetylation of cysteine-conjugate-acetaminophen in hepatocytes
   acetyl-CoA + cysteine-conjugate-acetaminophen -> CoA + H+ + acetaminophen-mercapturate-conjugate/N-acetyl-cysteine-acetaminophen  (cytosol)

762. efflux of acetaminophen-mercapturate-conjugate from enterocytes into portal blood
   ATP [cytosol] + H2O [cytosol] + acetaminophen-mercapturate-conjugate/N-acetyl-cysteine-acetaminophen [cytosol] -> ADP [cytosol] + H+ [cytosol] + Pi [cytosol] + acetaminophen-mercapturate-conjugate/N-acetyl-cysteine-acetaminophen [extracellular]
   Genes: ABCC3

763. uptake of acetaminophen-mercapturate-conjugate by the hepatocytes
   ATP [cytosol] + H2O [cytosol] + acetaminophen-mercapturate-conjugate/N-acetyl-cysteine-acetaminophen [extracellular] -> ADP [cytosol] + H+ [cytosol] + Pi [cytosol] + acetaminophen-mercapturate-conjugate/N-acetyl-cysteine-acetaminophen [cytosol]
   Genes: ABCC3

764. efflux of cysteine-conjugate-acetaminophen into hepatic vein
   ATP [cytosol] + H2O [cytosol] + cysteine-conjugate-acetaminophen [cytosol] -> ADP [cytosol] + H+ [cytosol] + Pi [cytosol] + cysteine-conjugate-acetaminophen [extracellular]

765. CYSACMPitr (reversible)
   cysteine-conjugate-acetaminophen [cytosol] -> cysteine-conjugate-acetaminophen [endoplasmic reticulum]

766. GLYitr
   glycine [endoplasmic reticulum] -> glycine [cytosol]

767. GLYitr (reversible)
   glycine [cytosol] -> glycine [endoplasmic reticulum]

768. ACMPGLUTitr (reversible)
   acetaminophen-glutathione-conjugate [endoplasmic reticulum] -> acetaminophen-glutathione-conjugate [cytosol]

769. uptake of acetaminophen-glutathione-conjugate into the enterocytes (reversible)
   acetaminophen-glutathione-conjugate [cytosol] -> acetaminophen-glutathione-conjugate [extracellular]

770. efflux of acetaminophen-glucuronide-conjugate from enterocytes into portal blood
   ATP [cytosol] + H2O [cytosol] + Acetaminophen glucuronide [cytosol] -> ADP [cytosol] + H+ [cytosol] + Pi [cytosol] + Acetaminophen glucuronide [extracellular]
   Genes: ABCC3

771. uptake of acetaminophen-glucuronide-conjugate by the hepatocytes
   ATP [cytosol] + H2O [cytosol] + Acetaminophen glucuronide [extracellular] -> ADP [cytosol] + H+ [cytosol] + Pi [cytosol] + Acetaminophen glucuronide [cytosol]
   Genes: ABCC3

772. ACMPGLUitr (reversible)
   Acetaminophen glucuronide [cytosol] -> Acetaminophen glucuronide [endoplasmic reticulum]

773. ACMPGLUitr
   Acetaminophen glucuronide [endoplasmic reticulum] -> Acetaminophen glucuronide [cytosol]

774. uptake of acetaminophen by enterocytes
   acetaminophen/paracetamol [extracellular] -> acetaminophen/paracetamol [cytosol]

775. ACMPitr
   acetaminophen/paracetamol [cytosol] -> acetaminophen/paracetamol [endoplasmic reticulum]

776. NAPQIhr
   H+ + NADPH + O2 + acetaminophen/paracetamol -> H2O + NADP+ + NAPQI  (endoplasmic reticulum)

777. TMACMPhr
   H+ + NADPH + O2 + SAM + NAPQI + PAPS -> H2O + NADP+ + SAH + thiomethyl-conjugate-acetaminophen + PAP  (endoplasmic reticulum)

778. glucuronidation of thiomethyl-acetaminophen conjugate in hepatocytes
   UDP-glucuronate + thiomethyl-conjugate-acetaminophen -> H+ + UDP + glucuronide-thiomethyl-acetaminophen conjugate  (endoplasmic reticulum)

779. GTACMPitr (reversible)
   glucuronide-thiomethyl-acetaminophen conjugate [endoplasmic reticulum] -> glucuronide-thiomethyl-acetaminophen conjugate [cytosol]

780. efflux of glucuronide-thiomethyl-acetaminophen conjugate into hepatic vein
   ATP [cytosol] + H2O [cytosol] + glucuronide-thiomethyl-acetaminophen conjugate [cytosol] -> ADP [cytosol] + H+ [cytosol] + Pi [cytosol] + glucuronide-thiomethyl-acetaminophen conjugate [extracellular]

781. GTACMPitr
   glucuronide-thiomethyl-acetaminophen conjugate [cytosol] -> glucuronide-thiomethyl-acetaminophen conjugate [endoplasmic reticulum]

782. formation of thiomethyl-sulphoxide-conjugate of acetaminophen in hepatocytes
   H+ + NADPH + O2 + thiomethyl-conjugate-acetaminophen -> H2O + NADP+ + thiomethyl-sulphoxide-conjugate-acetaminophen  (endoplasmic reticulum)

783. glucuronidation of thiomethyl-sulphoxide-conjugate of acetaminophen in hepatocytes
   UDP-glucuronate + thiomethyl-sulphoxide-conjugate-acetaminophen -> H+ + UDP + thiomethyl-sulphoxide-acetaminophen-glucuronide  (endoplasmic reticulum)

784. TSACMGLUCitr (reversible)
   thiomethyl-sulphoxide-acetaminophen-glucuronide [endoplasmic reticulum] -> thiomethyl-sulphoxide-acetaminophen-glucuronide [cytosol]

785. efflux of thiomethyl-sulphoxide-acetaminophen-glucuronide into hepatic vein
   ATP [cytosol] + H2O [cytosol] + thiomethyl-sulphoxide-acetaminophen-glucuronide [cytosol] -> ADP [cytosol] + H+ [cytosol] + Pi [cytosol] + thiomethyl-sulphoxide-acetaminophen-glucuronide [extracellular]

786. TSACMGLUCitr
   thiomethyl-sulphoxide-acetaminophen-glucuronide [cytosol] -> thiomethyl-sulphoxide-acetaminophen-glucuronide [endoplasmic reticulum]

787. THSACMPitr
   thiomethyl-sulphoxide-conjugate-acetaminophen [endoplasmic reticulum] -> thiomethyl-sulphoxide-conjugate-acetaminophen [cytosol]

788. sulphation of thiomethyl-sulphoxide-conjugate of acetaminophen in hepatocytes
   PAPS + thiomethyl-sulphoxide-conjugate-acetaminophen -> H+ + PAP + thiomethyl-sulphoxide-acetaminophen-sulphate  (cytosol)

789. efflux of thiomethyl-sulphoxide-acetaminophen-sulphate into hepatic vein
   ATP [cytosol] + H2O [cytosol] + thiomethyl-sulphoxide-acetaminophen-sulphate [cytosol] -> ADP [cytosol] + H+ [cytosol] + Pi [cytosol] + thiomethyl-sulphoxide-acetaminophen-sulphate [extracellular]

790. THSACMPitr (reversible)
   thiomethyl-sulphoxide-conjugate-acetaminophen [cytosol] -> thiomethyl-sulphoxide-conjugate-acetaminophen [endoplasmic reticulum]

791. TMACMPitr
   thiomethyl-conjugate-acetaminophen [endoplasmic reticulum] -> thiomethyl-conjugate-acetaminophen [cytosol]

792. sulphation of thiomethyl-acetaminophen conjugate in hepatocytes
   PAPS + thiomethyl-conjugate-acetaminophen -> H+ + PAP + sulphate-conjugate of thiomethyl-acetaminophen  (cytosol)

793. efflux of sulphate-thiomethyl-acetaminophen conjugate into hepatic vein
   ATP [cytosol] + H2O [cytosol] + sulphate-conjugate of thiomethyl-acetaminophen [cytosol] -> ADP [cytosol] + H+ [cytosol] + Pi [cytosol] + sulphate-conjugate of thiomethyl-acetaminophen [extracellular]

794. TMACMPitr (reversible)
   thiomethyl-conjugate-acetaminophen [cytosol] -> thiomethyl-conjugate-acetaminophen [endoplasmic reticulum]

795. ACMPitr (reversible)
   acetaminophen/paracetamol [endoplasmic reticulum] -> acetaminophen/paracetamol [cytosol]

796. uptake of acetaminophen by enterocytes (reversible)
   acetaminophen/paracetamol [cytosol] -> acetaminophen/paracetamol [extracellular]

797. uptake of acetaminophen by the hepatocytes
   ATP [cytosol] + H2O [cytosol] + acetaminophen/paracetamol [extracellular] -> ADP [cytosol] + H+ [cytosol] + Pi [cytosol] + acetaminophen/paracetamol [cytosol]
   Genes: ABCC3

798. efflux of acetaminophen by P-gp from the enterocytes into lumen (No1)
   ATP [cytosol] + H2O [cytosol] + acetaminophen/paracetamol [cytosol] + 9.4162e-05 prot_P08183 [extracellular] -> ADP [cytosol] + H+ [cytosol] + Pi [cytosol] + acetaminophen/paracetamol [extracellular]
   Genes: ABCB1

799. sulphation of acetaminophen in hepatocytes (No1)
   PAPS [cytosol] + acetaminophen/paracetamol [cytosol] + 0.0022401 prot_P50225 [extracellular] -> H+ [cytosol] + PAP [cytosol] + sulphate-conjugate-acetaminophen [cytosol]
   Genes: SULT1A1

800. efflux of acetaminophen-sulphate into hepatic vein
   ATP [cytosol] + H2O [cytosol] + sulphate-conjugate-acetaminophen [cytosol] -> ADP [cytosol] + H+ [cytosol] + Pi [cytosol] + sulphate-conjugate-acetaminophen [extracellular]
   Genes: ABCC3 or ABCC4

801. oxidation of acetaminophen to 3-OH-acetaminophen in hepatocytes (arm)
   H+ + NADPH + O2 + acetaminophen/paracetamol -> pmet_3OHACMPhr  (endoplasmic reticulum)
   Genes: CYP2E1 or CYP2A6

802. oxidation of acetaminophen to 3-OH-acetaminophen in hepatocytes (No1)
   1.177e-05 prot_P05181 [extracellular] + pmet_3OHACMPhr [endoplasmic reticulum] -> H2O [endoplasmic reticulum] + NADP+ [endoplasmic reticulum] + 3-hydroxy-acetaminophen [endoplasmic reticulum]
   Genes: CYP2E1

803. 3OHACMPitr (reversible)
   3-hydroxy-acetaminophen [endoplasmic reticulum] -> 3-hydroxy-acetaminophen [cytosol]

804. 3OHACMPitr
   3-hydroxy-acetaminophen [cytosol] -> 3-hydroxy-acetaminophen [endoplasmic reticulum]

805. oxidation of acetaminophen to 3-OH-acetaminophen in hepatocytes (No2)
   1.177e-05 prot_P11509 [extracellular] + pmet_3OHACMPhr [endoplasmic reticulum] -> H2O [endoplasmic reticulum] + NADP+ [endoplasmic reticulum] + 3-hydroxy-acetaminophen [endoplasmic reticulum]
   Genes: CYP2A6

806. glucuronidation of acetaminophen in hepatocytes (arm)
   UDP-glucuronate + acetaminophen/paracetamol -> pmet_ACMPGLUChr  (endoplasmic reticulum)
   Genes: UGT1A6 or UGT1A9 or UGT1A1

807. glucuronidation of acetaminophen in hepatocytes (No1)
   1.9399e-07 prot_P19224 [extracellular] + pmet_ACMPGLUChr [endoplasmic reticulum] -> H+ [endoplasmic reticulum] + UDP [endoplasmic reticulum] + Acetaminophen glucuronide [endoplasmic reticulum]
   Genes: UGT1A6

808. glucuronidation of acetaminophen in hepatocytes (No2)
   1.9399e-07 prot_O60656 [extracellular] + pmet_ACMPGLUChr [endoplasmic reticulum] -> H+ [endoplasmic reticulum] + UDP [endoplasmic reticulum] + Acetaminophen glucuronide [endoplasmic reticulum]
   Genes: UGT1A9

809. glucuronidation of acetaminophen in hepatocytes (No3)
   1.9399e-07 prot_P22309 [extracellular] + pmet_ACMPGLUChr [endoplasmic reticulum] -> H+ [endoplasmic reticulum] + UDP [endoplasmic reticulum] + Acetaminophen glucuronide [endoplasmic reticulum]
   Genes: UGT1A1

810. oxidation of AM9 to AM19 (cyclosporine) in hepatocytes
   H+ + NADPH + O2 + AM9 (cyclosporine) -> H2O + NADP+ + AM19 (cyclosporine)  (endoplasmic reticulum)

811. AM19CSitr
   AM19 (cyclosporine) [endoplasmic reticulum] -> AM19 (cyclosporine) [cytosol]

812. efflux of AM19-cyclosporine into bile
   ATP [cytosol] + H2O [cytosol] + AM19 (cyclosporine) [cytosol] -> ADP [cytosol] + H+ [cytosol] + Pi [cytosol] + AM19 (cyclosporine) [extracellular]

813. efflux of AM19-cyclosporine into hepatic vein (reversible)
   AM19 (cyclosporine) [extracellular] -> AM19 (cyclosporine) [cytosol]

814. efflux of AM19-cyclosporine into hepatic vein
   AM19 (cyclosporine) [cytosol] -> AM19 (cyclosporine) [extracellular]

815. AM19CSitr (reversible)
   AM19 (cyclosporine) [cytosol] -> AM19 (cyclosporine) [endoplasmic reticulum]

816. demethylation of AM1A to AM1A4N in hepatocytes
   H+ + SAH + AM1A (cyclosporine) -> SAM + AM1A4N (cyclosporine)  (cytosol)

817. efflux of AM1A4N-cyclosporine into bile
   ATP [cytosol] + H2O [cytosol] + AM1A4N (cyclosporine) [cytosol] -> ADP [cytosol] + H+ [cytosol] + Pi [cytosol] + AM1A4N (cyclosporine) [extracellular]

818. oxidation of AM1c to AM1Ac in hepatocytes (alternative mechanism)
   O2 + AM1c (cyclosporine) -> H+ + H2O + AM1Ac (cyclosporine)  (endoplasmic reticulum)

819. AM1ACCSitr (reversible)
   AM1Ac (cyclosporine) [endoplasmic reticulum] -> AM1Ac (cyclosporine) [cytosol]

820. efflux of AM1Ac-cyclosporine into hepatic vein
   AM1Ac (cyclosporine) [cytosol] -> AM1Ac (cyclosporine) [extracellular]

821. efflux of AM1Ac-cyclosporine into hepatic vein (reversible)
   AM1Ac (cyclosporine) [extracellular] -> AM1Ac (cyclosporine) [cytosol]

822. AM1ACCSitr
   AM1Ac (cyclosporine) [cytosol] -> AM1Ac (cyclosporine) [endoplasmic reticulum]

823. formation of AM1A-cyclosporine in hepatocytes
   NADPH + O2 + AM1AL (cyclosporine) -> H2O + NADP+ + AM1A (cyclosporine)  (endoplasmic reticulum)

824. AM1ACSitr
   AM1A (cyclosporine) [endoplasmic reticulum] -> AM1A (cyclosporine) [cytosol]

825. efflux of AM1A-cyclosporine into bile
   ATP [cytosol] + H2O [cytosol] + AM1A (cyclosporine) [cytosol] -> ADP [cytosol] + H+ [cytosol] + Pi [cytosol] + AM1A (cyclosporine) [extracellular]

826. efflux of AM1A (cyclosporine) into portal blood (reversible)
   AM1A (cyclosporine) [extracellular] -> AM1A (cyclosporine) [cytosol]

827. efflux of AM1A (cyclosporine) into portal blood
   AM1A (cyclosporine) [cytosol] -> AM1A (cyclosporine) [extracellular]

828. AM1ACSitr (reversible)
   AM1A (cyclosporine) [cytosol] -> AM1A (cyclosporine) [endoplasmic reticulum]

829. formation of AM1AL-cyclosporine in hepatocytes
   NADP+ + AM1 (cyclosporine) -> H+ + NADPH + AM1AL (cyclosporine)  (cytosol)

830. efflux of AM1AL-cyclosporine into bile
   ATP [cytosol] + H2O [cytosol] + AM1AL (cyclosporine) [cytosol] -> ADP [cytosol] + H+ [cytosol] + Pi [cytosol] + AM1AL (cyclosporine) [extracellular]

831. efflux of AM1AL (cyclosporine) into portal blood (reversible)
   AM1AL (cyclosporine) [extracellular] -> AM1AL (cyclosporine) [cytosol]

832. efflux of AM1AL (cyclosporine) into portal blood
   AM1AL (cyclosporine) [cytosol] -> AM1AL (cyclosporine) [extracellular]

833. AM1ALCSitr
   AM1AL (cyclosporine) [cytosol] -> AM1AL (cyclosporine) [endoplasmic reticulum]

834. AM1ALCSitr (reversible)
   AM1AL (cyclosporine) [endoplasmic reticulum] -> AM1AL (cyclosporine) [cytosol]

835. demethylation of AM1c9 to AM1c4N9 in hepatocytes (alternative mechanism)
   H+ + SAH + AM1c9 (cyclosporine) -> SAM + AM1c4N9 (cyclosporine)  (cytosol)

836. efflux of AM1c4N9-cyclosporine into bile
   ATP [cytosol] + H2O [cytosol] + AM1c4N9 (cyclosporine) [cytosol] -> ADP [cytosol] + H+ [cytosol] + Pi [cytosol] + AM1c4N9 (cyclosporine) [extracellular]

837. oxidation of AM1c to AM1c9 in hepatocytes (alternative mechanism)
   H+ + NADPH + O2 + AM1c (cyclosporine) -> H2O + NADP+ + AM1c9 (cyclosporine)  (endoplasmic reticulum)

838. AM1C9CSitr
   AM1c9 (cyclosporine) [endoplasmic reticulum] -> AM1c9 (cyclosporine) [cytosol]

839. efflux of AM1c9-cyclosporine into bile
   ATP [cytosol] + H2O [cytosol] + AM1c9 (cyclosporine) [cytosol] -> ADP [cytosol] + H+ [cytosol] + Pi [cytosol] + AM1c9 (cyclosporine) [extracellular]

840. efflux of AM1c9-cyclosporine into hepatic vein (reversible)
   AM1c9 (cyclosporine) [extracellular] -> AM1c9 (cyclosporine) [cytosol]

841. efflux of AM1c9-cyclosporine into hepatic vein
   AM1c9 (cyclosporine) [cytosol] -> AM1c9 (cyclosporine) [extracellular]

842. AM1C9CSitr (reversible)
   AM1c9 (cyclosporine) [cytosol] -> AM1c9 (cyclosporine) [endoplasmic reticulum]

843. oxidation of cyclosporine to AM1c in hepatocytes
   H+ + NADPH + O2 + cyclosporine -> H2O + NADP+ + AM1c (cyclosporine)  (endoplasmic reticulum)

844. glucuronidation of AM1c in hepatocytes
   UDP-glucuronate + AM1c (cyclosporine) -> H+ + UDP + AM1c-glucuronide (cyclosporine)  (endoplasmic reticulum)

845. AM1CGLCitr (reversible)
   AM1c-glucuronide (cyclosporine) [endoplasmic reticulum] -> AM1c-glucuronide (cyclosporine) [cytosol]

846. efflux of AM1c-glucuronide into bile
   ATP [cytosol] + H2O [cytosol] + AM1c-glucuronide (cyclosporine) [cytosol] -> ADP [cytosol] + H+ [cytosol] + Pi [cytosol] + AM1c-glucuronide (cyclosporine) [extracellular]

847. AM1CGLCitr
   AM1c-glucuronide (cyclosporine) [cytosol] -> AM1c-glucuronide (cyclosporine) [endoplasmic reticulum]

848. AM1CCSitr
   AM1c (cyclosporine) [endoplasmic reticulum] -> AM1c (cyclosporine) [cytosol]

849. efflux of AM1c-cyclosporine into bile
   ATP [cytosol] + H2O [cytosol] + AM1c (cyclosporine) [cytosol] -> ADP [cytosol] + H+ [cytosol] + Pi [cytosol] + AM1c (cyclosporine) [extracellular]

850. efflux of AM1c-cyclosporine into hepatic vein (reversible)
   AM1c (cyclosporine) [extracellular] -> AM1c (cyclosporine) [cytosol]

851. efflux of AM1c-cyclosporine into hepatic vein
   AM1c (cyclosporine) [cytosol] -> AM1c (cyclosporine) [extracellular]

852. AM1CCSitr (reversible)
   AM1c (cyclosporine) [cytosol] -> AM1c (cyclosporine) [endoplasmic reticulum]

853. efflux of AM1 (cyclosporine) into portal blood
   AM1 (cyclosporine) [cytosol] -> AM1 (cyclosporine) [extracellular]

854. efflux of AM1 (cyclosporine) into portal blood (reversible)
   AM1 (cyclosporine) [extracellular] -> AM1 (cyclosporine) [cytosol]

855. efflux of AM1-cyclosporine into bile
   ATP [cytosol] + H2O [cytosol] + AM1 (cyclosporine) [cytosol] -> ADP [cytosol] + H+ [cytosol] + Pi [cytosol] + AM1 (cyclosporine) [extracellular]

856. AM1CSAitr (reversible)
   AM1 (cyclosporine) [cytosol] -> AM1 (cyclosporine) [endoplasmic reticulum]

857. AM1CSAitr
   AM1 (cyclosporine) [endoplasmic reticulum] -> AM1 (cyclosporine) [cytosol]

858. alternative pathway for formation of AM19 from AM1 in hepatocytes (arm)
   H+ + NADPH + O2 + AM1 (cyclosporine) -> pmet_AM19CSALThr  (endoplasmic reticulum)
   Genes: CYP3A5 or CYP3A4

859. alternative pathway for formation of AM19 from AM1 in hepatocytes (No1)
   2.1786e-05 prot_P20815 [extracellular] + pmet_AM19CSALThr [endoplasmic reticulum] -> H2O [endoplasmic reticulum] + NADP+ [endoplasmic reticulum] + AM19 (cyclosporine) [endoplasmic reticulum]
   Genes: CYP3A5

860. alternative pathway for formation of AM19 from AM1 in hepatocytes (No2)
   2.1786e-05 prot_P08684 [extracellular] + pmet_AM19CSALThr [endoplasmic reticulum] -> H2O [endoplasmic reticulum] + NADP+ [endoplasmic reticulum] + AM19 (cyclosporine) [endoplasmic reticulum]
   Genes: CYP3A4

861. demethylation of AM9 to AM4N9 in hepatocytes
   H+ + SAH + AM9 (cyclosporine) -> SAM + AM4N9 (cyclosporine)  (cytosol)

862. efflux of AM4N9-cyclosporine into hepatic vein
   AM4N9 (cyclosporine) [cytosol] -> AM4N9 (cyclosporine) [extracellular]

863. efflux of AM4N9-cyclosporine into hepatic vein (reversible)
   AM4N9 (cyclosporine) [extracellular] -> AM4N9 (cyclosporine) [cytosol]

864. efflux of AM4N9-cyclosporine into bile
   ATP [cytosol] + H2O [cytosol] + AM4N9 (cyclosporine) [cytosol] -> ADP [cytosol] + H+ [cytosol] + Pi [cytosol] + AM4N9 (cyclosporine) [extracellular]

865. AM4N9CSitr (reversible)
   AM4N9 (cyclosporine) [cytosol] -> AM4N9 (cyclosporine) [endoplasmic reticulum]

866. AM4N9CSitr
   AM4N9 (cyclosporine) [endoplasmic reticulum] -> AM4N9 (cyclosporine) [cytosol]

867. oxidation of AM4N to AM4N9 in hepatocytes
   H+ + NADPH + O2 + AM4N (cyclosporine) -> H2O + NADP+ + AM4N9 (cyclosporine)  (endoplasmic reticulum)

868. demethylation of cyclosporine to AM4N in hepatocytes
   H+ + SAH + cyclosporine -> SAM + AM4N (cyclosporine)  (cytosol)

869. efflux of AM4N-cyclosporine into bile
   ATP [cytosol] + H2O [cytosol] + AM4N (cyclosporine) [cytosol] -> ADP [cytosol] + H+ [cytosol] + Pi [cytosol] + AM4N (cyclosporine) [extracellular]

870. efflux of AM4N (cyclosporine) into portal blood (reversible)
   AM4N (cyclosporine) [extracellular] -> AM4N (cyclosporine) [cytosol]

871. efflux of AM4N (cyclosporine) into portal blood
   AM4N (cyclosporine) [cytosol] -> AM4N (cyclosporine) [extracellular]

872. AM4NCSitr
   AM4N (cyclosporine) [cytosol] -> AM4N (cyclosporine) [endoplasmic reticulum]

873. AM4NCSitr (reversible)
   AM4N (cyclosporine) [endoplasmic reticulum] -> AM4N (cyclosporine) [cytosol]

874. efflux of AM9-cyclosporine into bile
   ATP [cytosol] + H2O [cytosol] + AM9 (cyclosporine) [cytosol] -> ADP [cytosol] + H+ [cytosol] + Pi [cytosol] + AM9 (cyclosporine) [extracellular]

875. efflux of AM9 (cyclosporine) into portal blood (reversible)
   AM9 (cyclosporine) [extracellular] -> AM9 (cyclosporine) [cytosol]

876. efflux of AM9 (cyclosporine) into portal blood
   AM9 (cyclosporine) [cytosol] -> AM9 (cyclosporine) [extracellular]

877. AM9CSAitr (reversible)
   AM9 (cyclosporine) [cytosol] -> AM9 (cyclosporine) [endoplasmic reticulum]

878. AM9CSAitr
   AM9 (cyclosporine) [endoplasmic reticulum] -> AM9 (cyclosporine) [cytosol]

879. excretion of carboxy-gliclazide into bile
   ATP [cytosol] + H2O [cytosol] + carboxy-gliclazide [cytosol] -> ADP [cytosol] + H+ [cytosol] + Pi [cytosol] + carboxy-gliclazide [extracellular]

880. excretion of carboxy-gliclazide into hepatic vein (reversible)
   carboxy-gliclazide [extracellular] -> carboxy-gliclazide [cytosol]

881. excretion of carboxy-gliclazide into hepatic vein
   carboxy-gliclazide [cytosol] -> carboxy-gliclazide [extracellular]

882. CRGLZitr (reversible)
   carboxy-gliclazide [cytosol] -> carboxy-gliclazide [endoplasmic reticulum]

883. CRGLZitr
   carboxy-gliclazide [endoplasmic reticulum] -> carboxy-gliclazide [cytosol]

884. oxidation of methyl-hydroxy-gliclazide to carboxy-gliclazide in hepatocytes
   O2 + Methyl-hydroxy-gliclazide -> H+ + H2O + carboxy-gliclazide  (endoplasmic reticulum)

885. conjugation of cyclosporine with sulphate for excretion in hepatocytes
   PAPS + cyclosporine -> H+ + PAP + cyclosporine-sulphate  (cytosol)

886. efflux of cyclosporine-sulphate into bile
   ATP [cytosol] + H2O [cytosol] + cyclosporine-sulphate [cytosol] -> ADP [cytosol] + H+ [cytosol] + Pi [cytosol] + cyclosporine-sulphate [extracellular]

887. efflux of cyclosporine-sulphate into hepatic vein (reversible)
   cyclosporine-sulphate [extracellular] -> cyclosporine-sulphate [cytosol]

888. efflux of cyclosporine-sulphate into hepatic vein
   cyclosporine-sulphate [cytosol] -> cyclosporine-sulphate [extracellular]

889. uptake of cyclosporine by the enterocytes
   cyclosporine [extracellular] -> cyclosporine [cytosol]

890. CSAitr
   cyclosporine [cytosol] -> cyclosporine [endoplasmic reticulum]

891. CSAitr (reversible)
   cyclosporine [endoplasmic reticulum] -> cyclosporine [cytosol]

892. uptake of cyclosporine by the enterocytes (reversible)
   cyclosporine [cytosol] -> cyclosporine [extracellular]

893. efflux of cyclosporine by P-gp from the enterocytes into lumen (No1)
   ATP [cytosol] + H2O [cytosol] + cyclosporine [cytosol] + 9.4162e-05 prot_P08183 [extracellular] -> ADP [cytosol] + H+ [cytosol] + Pi [cytosol] + cyclosporine [extracellular]
   Genes: ABCB1

894. oxidation of cyclosporine to AM1 in hepatocytes (arm)
   H+ + NADPH + O2 + cyclosporine -> pmet_AM1CSAhr  (endoplasmic reticulum)
   Genes: CYP3A5 or CYP3A4

895. oxidation of cyclosporine to AM1 in hepatocytes (No1)
   2.1786e-05 prot_P20815 [extracellular] + pmet_AM1CSAhr [endoplasmic reticulum] -> H2O [endoplasmic reticulum] + NADP+ [endoplasmic reticulum] + AM1 (cyclosporine) [endoplasmic reticulum]
   Genes: CYP3A5

896. oxidation of cyclosporine to AM1 in hepatocytes (No2)
   2.1786e-05 prot_P08684 [extracellular] + pmet_AM1CSAhr [endoplasmic reticulum] -> H2O [endoplasmic reticulum] + NADP+ [endoplasmic reticulum] + AM1 (cyclosporine) [endoplasmic reticulum]
   Genes: CYP3A4

897. oxidation of cyclosporine to AM9 in hepatocytes (arm)
   H+ + NADPH + O2 + cyclosporine -> pmet_AM9CSAhr  (endoplasmic reticulum)
   Genes: CYP3A5 or CYP3A4

898. oxidation of cyclosporine to AM9 in hepatocytes (No1)
   2.1786e-05 prot_P20815 [extracellular] + pmet_AM9CSAhr [endoplasmic reticulum] -> H2O [endoplasmic reticulum] + NADP+ [endoplasmic reticulum] + AM9 (cyclosporine) [endoplasmic reticulum]
   Genes: CYP3A5

899. oxidation of cyclosporine to AM9 in hepatocytes (No2)
   2.1786e-05 prot_P08684 [extracellular] + pmet_AM9CSAhr [endoplasmic reticulum] -> H2O [endoplasmic reticulum] + NADP+ [endoplasmic reticulum] + AM9 (cyclosporine) [endoplasmic reticulum]
   Genes: CYP3A4

900. excretion of dehydro-gliclazide into bile
   ATP [cytosol] + H2O [cytosol] + dehydro-gliclazide [cytosol] -> ADP [cytosol] + H+ [cytosol] + Pi [cytosol] + dehydro-gliclazide [extracellular]

901. excretion of dehydro-gliclazide into hepatic vein (reversible)
   dehydro-gliclazide [extracellular] -> dehydro-gliclazide [cytosol]

902. excretion of dehydro-gliclazide into hepatic vein
   dehydro-gliclazide [cytosol] -> dehydro-gliclazide [extracellular]

903. dehydrogenation of gliclazide to dehydro-gliclazide in hepatocytes
   NADP+ + Gliclazide -> H+ + NADPH + dehydro-gliclazide  (cytosol)

904. formation of epoxy derivative of tacrolimus in hepatocytes
   3 H+ + O2 + 3 SAH + Tacrolimus -> 3 SAM + 31-O-Desmethyl,19-Hydroxy,37, 39-Epoxy-tacrolimus  (endoplasmic reticulum)

905. EPOXTACitr (reversible)
   31-O-Desmethyl,19-Hydroxy,37, 39-Epoxy-tacrolimus [endoplasmic reticulum] -> 31-O-Desmethyl,19-Hydroxy,37, 39-Epoxy-tacrolimus [cytosol]

906. efflux of 31-O-Desmethyl,19-Hydroxy,37, 39-Epoxy-tacrolimus into bile
   ATP [cytosol] + H2O [cytosol] + 31-O-Desmethyl,19-Hydroxy,37, 39-Epoxy-tacrolimus [cytosol] -> ADP [cytosol] + H+ [cytosol] + Pi [cytosol] + 31-O-Desmethyl,19-Hydroxy,37, 39-Epoxy-tacrolimus [extracellular]

907. exit of 31-O-Desmethyl,19-Hydroxy,37, 39-Epoxy-tacrolimus into hepatic vein
   31-O-Desmethyl,19-Hydroxy,37, 39-Epoxy-tacrolimus [cytosol] -> 31-O-Desmethyl,19-Hydroxy,37, 39-Epoxy-tacrolimus [extracellular]

Subsystem: Drug metabolism